iCHO_K1_published (KontoravdiLab/Bilevel-strain-design): TRANSPORT, EXTRACELLULAR (part 1 of 8)
Organism: an organism or community that the file does not name
1284 reactions and 164 genes.

- 5alpha-Dihydrotestosterone glucuronide [cytosol] + ATP(4-) [cytosol] + H2O [cytosol] → 5alpha-Dihydrotestosterone glucuronide [extracellular space] + ADP(3-) [cytosol] + H+ [cytosol] + phosphate [cytosol]. glucuronidated compound transport, encoded by 100689208.
- 4-Aminobutanoate, GABA [extracellular space] + H+ [extracellular space] ⇌ 4-Aminobutanoate, GABA [cytosol] + H+ [cytosol]. 4-aminobutyrate reversible transport in via proton symport, encoded by 100765800 or 100766093.
- adenine [extracellular space] ⇌ adenine [cytosol]. adenine reversible transport, cytosol, encoded by 100761966 or 100754792.
- H2O + cholesterol ester → R total + cholesterol + H+ in the extracellular space. hydrolysis of cholesterol ester by cholesterol esterase (EC 3.1.1.13), encoded by 100759060.
- R total [extracellular space] ⇌ R total [cytosol]. RTOTAL transport, no gene assigned.
- Choline [extracellular space] ⇌ Choline [cytosol]. Choline uniport, encoded by 100761164 or 100755796 or 100762019.
- CO2 [extracellular space] ⇌ CO2 [cytosol]. CO2 transporter via diffusion, encoded by 100773231 (can also be spontaneous).
- cytosine [extracellular space] ⇌ cytosine [cytosol]. cytosine transport via facilated diffusion, encoded by 100761966.
- H+ [extracellular space] + (R)-lactate [extracellular space] ⇌ H+ [cytosol] + (R)-lactate [cytosol]. D-lactate transport via proton symport, encoded by 100768407 or 100775004 or 100756769 or 100772122.
- ATP(4-) [cytosol] + 17beta-estradiol 3-glucosiduronic acid [cytosol] + H2O [cytosol] → ADP(3-) [cytosol] + 17beta-estradiol 3-glucosiduronic acid [extracellular space] + H+ [cytosol] + phosphate [cytosol]. 17-beta-D-glucuronide transport (ATP-dependent), encoded by 100766754 or 100689208 or 100689220 or 100767558.
- Fe2+ [extracellular space] + H+ [extracellular space] → Fe2+ [cytosol] + H+ [cytosol]. uptake of food iron by DMT1 transporter, encoded by 100764508.
- Fe3+ [cytosol] → Fe3+ [extracellular space]. transport of ferrous iron into blood, encoded by 100770310.
- D-Fructose [extracellular space] ⇌ D-Fructose [cytosol]. D-fructose transport in via uniport, encoded by 100750908 or 100756706 or 100773299 or 100761956 or 100752981.
- D-Galactose [extracellular space] ⇌ D-Galactose [cytosol]. galactose transport (uniport), encoded by 100753506 or 100750908 or 100770570 or 100761956 or 100774864.
- Glycerol [cytosol] ⇌ Glycerol [extracellular space]. glycerol transport via channel, encoded by 100751558 or 100772598 or 100760137 or 100758981.
- guanine [extracellular space] ⇌ guanine [cytosol]. Guanine transport, encoded by 100761966 or 100754792.
- H2O [extracellular space] ⇌ H2O [cytosol]. H2O transport via diffusion, encoded by 100767281 or 100765026 or 100752599 or 100770342 or 100751558 or 100768567 or 100772598 or 100773231 or 100760137 or 100758981 or 100762692 or 100773918 or 100773344 or 100750886.
- H+ [extracellular space] + myo-inositol [extracellular space] ⇌ H+ [cytosol] + myo-inositol [cytosol]. inositol transport in via proton symport, encoded by 100750437.
- myo-inositol [extracellular space] + Sodium (1+) [extracellular space] ⇌ myo-inositol [cytosol] + Sodium (1+) [cytosol]. inositol transport via sodium symport, encoded by 100759273.
- L-ascorbate [extracellular space] + Sodium (1+) [extracellular space] ⇌ L-ascorbate [cytosol] + Sodium (1+) [cytosol]. L-ascorbate transport via proton symport, no gene assigned.
- L-ascorbate [extracellular space] + 2 Sodium (1+) [extracellular space] ⇌ L-ascorbate [cytosol] + 2 Sodium (1+) [cytosol]. L-ascorbate transport via proton symport (1:2 ascb/na ratio), encoded by 100757803 or 100761922.
- L-ascorbate [extracellular space] ⇌ L-ascorbate [cytosol]. L-ascorbate transport via facilitated diffusion, no gene assigned.
- Biotin [extracellular space] + Sodium (1+) [extracellular space] ⇌ Biotin [cytosol] + Sodium (1+) [cytosol]. biotin reversible transport via sodium symport, no gene assigned.
- Biotin [extracellular space] + H+ [extracellular space] ⇌ Biotin [cytosol] + H+ [cytosol]. Biotin reversible transport via proton symport, encoded by 100775004.
- Hexadecanoate (n-C16:0) [cytosol] + Sodium (1+) [cytosol] ⇌ Hexadecanoate (n-C16:0) [extracellular space] + Sodium (1+) [extracellular space]. fatty acid electroneutral transport, encoded by 100752129 or 100765865 or 100774950 or 100754190 or 100765567 or 100774029.
- Hexadecanoate (n-C16:0) [extracellular space] ⇌ Hexadecanoate (n-C16:0) [cytosol]. fatty acid transport via diffusion, encoded by 100774950 or 100774029.
- ATP(4-) [cytosol] + H2O [cytosol] + Hexadecanoate (n-C16:0) [cytosol] → ADP(3-) [cytosol] + H+ [cytosol] + Hexadecanoate (n-C16:0) [extracellular space] + phosphate [cytosol]. ATP-binding Cassette (ABC) TCDB:3.A.1.211.1, no gene assigned.
- trans-4-hydroxy-L-proline [cytosol] + L-alanine [extracellular space] + Sodium (1+) [extracellular space] → trans-4-hydroxy-L-proline [extracellular space] + L-alanine [cytosol] + Sodium (1+) [cytosol]. exit of hydroxy-proline across the basolateral surface of enterocytes, encoded by 100689351.
- trans-4-hydroxy-L-proline [extracellular space] ⇌ trans-4-hydroxy-L-proline [mitochondria]. Transport of trans-4-hydroxy-L-proline, no gene assigned.
- L-alanine [extracellular space] + H+ [extracellular space] ⇌ L-alanine [cytosol] + H+ [cytosol]. L-alanine reversible transport via proton symport, encoded by 100765800 or 100766093.
- L-alanine [cytosol] + L-asparagine [extracellular space] + Sodium (1+) [extracellular space] → L-alanine [extracellular space] + L-asparagine [cytosol] + Sodium (1+) [cytosol]. L-alanine/L-asparagine Na-dependent exchange (Asn-L in), encoded by 100763902.
- L-alanine [extracellular space] + L-asparagine [cytosol] + Sodium (1+) [extracellular space] → L-alanine [cytosol] + L-asparagine [extracellular space] + Sodium (1+) [cytosol]. L-alanine/L-asparagine Na-dependent exchange (Ala-L in), encoded by 100763902.
- L-alanine [cytosol] + L-cysteine [extracellular space] + Sodium (1+) [extracellular space] → L-alanine [extracellular space] + L-cysteine [cytosol] + Sodium (1+) [cytosol]. L-alanine/L-cysteine Na-dependent exchange (Cys-L in), encoded by 100689351 or 100763902.
- L-alanine [extracellular space] + L-cysteine [cytosol] + Sodium (1+) [extracellular space] → L-alanine [cytosol] + L-cysteine [extracellular space] + Sodium (1+) [cytosol]. L-alanine/L-cysteine Na-dependent exchange (Ala-L in), encoded by 100689351 or 100763902.
- L-alanine [cytosol] + L-glutamine [extracellular space] + Sodium (1+) [extracellular space] → L-alanine [extracellular space] + L-glutamine [cytosol] + Sodium (1+) [cytosol]. L-alanine/L-glutamine Na-dependent exchange (Gln-L in), encoded by 100763902.
- L-alanine [extracellular space] + L-glutamine [cytosol] + Sodium (1+) [extracellular space] → L-alanine [cytosol] + L-glutamine [extracellular space] + Sodium (1+) [cytosol]. L-alanine/L-glutamine Na-dependent exchange (Ala-L in), encoded by 100763902.
- L-alanine [cytosol] + Glycine [extracellular space] + Sodium (1+) [extracellular space] → L-alanine [extracellular space] + Glycine [cytosol] + Sodium (1+) [cytosol]. Y+LAT2 Utilized transport, encoded by 100760403 and 100689315.
- L-alanine [extracellular space] + Sodium (1+) [extracellular space] + L-serine [cytosol] → L-alanine [cytosol] + Sodium (1+) [cytosol] + L-serine [extracellular space]. L-alanine/L-serine Na-dependent exchange (Ala-L in), encoded by 100689351 or 100763902.
- L-alanine [cytosol] + L-methionine [extracellular space] + Sodium (1+) [extracellular space] → L-alanine [extracellular space] + L-methionine [cytosol] + Sodium (1+) [cytosol]. Y+LAT2 Utilized transport, encoded by 100760403 and 100689315.
- L-alanine [extracellular space] + Sodium (1+) [extracellular space] → L-alanine [cytosol] + Sodium (1+) [cytosol]. Alanine-Sodium symporter, encoded by 100769511 or 100689188 or 100769795 or 100751194 or 100758864 or 100769158 or 100762871 or 100762288.
- L-alanine [cytosol] + Sodium (1+) [extracellular space] + L-tryptophan [extracellular space] → L-alanine [extracellular space] + Sodium (1+) [cytosol] + L-tryptophan [cytosol]. Y+LAT2 Utilized transport, encoded by 100760403 and 100689315.
- L-alanine [extracellular space] + Sodium (1+) [extracellular space] + L-threonine [cytosol] → L-alanine [cytosol] + Sodium (1+) [cytosol] + L-threonine [extracellular space]. L-alanine/L-threonine Na-dependent exchange (Ala-L in), encoded by 100689351 or 100763902.
- L-alanine [cytosol] + Sodium (1+) [extracellular space] + L-phenylalanine [extracellular space] → L-alanine [extracellular space] + Sodium (1+) [cytosol] + L-phenylalanine [cytosol]. Y+LAT2 Utilized transport, encoded by 100760403 and 100689315.
- L-alanine [extracellular space] + Glycine [cytosol] + Sodium (1+) [extracellular space] → L-alanine [cytosol] + Glycine [extracellular space] + Sodium (1+) [cytosol]. Y+LAT2 Utilized transport, encoded by 100760403 and 100689315.
- L-alanine [cytosol] + Sodium (1+) [extracellular space] + L-tyrosine [extracellular space] → L-alanine [extracellular space] + Sodium (1+) [cytosol] + L-tyrosine [cytosol]. Y+LAT2 Utilized transport, encoded by 100760403 and 100689315.
- L-alanine [extracellular space] + L-methionine [cytosol] + Sodium (1+) [extracellular space] → L-alanine [cytosol] + L-methionine [extracellular space] + Sodium (1+) [cytosol]. Y+LAT2 Utilized transport, encoded by 100760403 and 100689315.
- L-alanine [cytosol] + L-leucine [extracellular space] + Sodium (1+) [extracellular space] → L-alanine [extracellular space] + L-leucine [cytosol] + Sodium (1+) [cytosol]. Y+LAT2 Utilized transport, encoded by 100760403 and 100689315.
- L-alanine [extracellular space] + Sodium (1+) [extracellular space] + L-tryptophan [cytosol] → L-alanine [cytosol] + Sodium (1+) [cytosol] + L-tryptophan [extracellular space]. Y+LAT2 Utilized transport, encoded by 100760403 and 100689315.
- L-alanine [cytosol] + Sodium (1+) [extracellular space] + L-proline [extracellular space] → L-alanine [extracellular space] + Sodium (1+) [cytosol] + L-proline [cytosol]. Y+LAT2 Utilized transport, encoded by 100760403 and 100689315.
- L-alanine [extracellular space] + Sodium (1+) [extracellular space] + L-phenylalanine [cytosol] → L-alanine [cytosol] + Sodium (1+) [cytosol] + L-phenylalanine [extracellular space]. Y+LAT2 Utilized transport, encoded by 100760403 and 100689315.
- L-alanine [cytosol] + Sodium (1+) [extracellular space] + L-valine [extracellular space] → L-alanine [extracellular space] + Sodium (1+) [cytosol] + L-valine [cytosol]. Y+LAT2 Utilized transport, encoded by 100760403 and 100689315.
- L-alanine [extracellular space] + Sodium (1+) [extracellular space] + L-tyrosine [cytosol] → L-alanine [cytosol] + Sodium (1+) [cytosol] + L-tyrosine [extracellular space]. Y+LAT2 Utilized transport, encoded by 100760403 and 100689315.
- L-alanine [cytosol] + L-homoserine [extracellular space] + Sodium (1+) [extracellular space] → L-alanine [extracellular space] + L-homoserine [cytosol] + Sodium (1+) [cytosol]. Y+LAT2 Utilized transport, encoded by 100760403 and 100689315.
- L-alanine [extracellular space] + L-leucine [cytosol] + Sodium (1+) [extracellular space] → L-alanine [cytosol] + L-leucine [extracellular space] + Sodium (1+) [cytosol]. Y+LAT2 Utilized transport, encoded by 100760403 and 100689315.
- L-alanine [cytosol] + L-isoleucine [extracellular space] + Sodium (1+) [extracellular space] → L-alanine [extracellular space] + L-isoleucine [cytosol] + Sodium (1+) [cytosol]. Y+LAT2 Utilized transport, encoded by 100760403 and 100689315.
- L-alanine [extracellular space] + Sodium (1+) [extracellular space] + L-proline [cytosol] → L-alanine [cytosol] + Sodium (1+) [cytosol] + L-proline [extracellular space]. Y+LAT2 Utilized transport, encoded by 100760403 and 100689315.
- L-alanine [cytosol] + L-lysinium(1+) [extracellular space] → L-alanine [extracellular space] + L-lysinium(1+) [cytosol]. Amino Acid-Polyamine-Organocation (APC) TCDB:2.A.3.8.15, encoded by 100760403 and 100689315.
- L-alanine [extracellular space] + Sodium (1+) [extracellular space] + L-valine [cytosol] → L-alanine [cytosol] + Sodium (1+) [cytosol] + L-valine [extracellular space]. Y+LAT2 Utilized transport, encoded by 100760403 and 100689315.
- L-alanine [cytosol] + L-argininium(1+) [extracellular space] → L-alanine [extracellular space] + L-argininium(1+) [cytosol]. Amino Acid-Polyamine-Organocation (APC) TCDB:2.A.3.8.15, encoded by 100760403 and 100689315.
- L-alanine [extracellular space] + L-homoserine [cytosol] + Sodium (1+) [extracellular space] → L-alanine [cytosol] + L-homoserine [extracellular space] + Sodium (1+) [cytosol]. Y+LAT2 Utilized transport, encoded by 100760403 and 100689315.
- L-alanine [cytosol] + L-histidine [extracellular space] → L-alanine [extracellular space] + L-histidine [cytosol]. Amino Acid-Polyamine-Organocation (APC) TCDB:2.A.3.8.15, encoded by 100760403 and 100689315.
- L-alanine [extracellular space] + L-isoleucine [cytosol] + Sodium (1+) [extracellular space] → L-alanine [cytosol] + L-isoleucine [extracellular space] + Sodium (1+) [cytosol]. Y+LAT2 Utilized transport, encoded by 100760403 and 100689315.
- L-alanine [cytosol] + L-citrulline [extracellular space] → L-alanine [extracellular space] + L-citrulline [cytosol]. Amino Acid-Polyamine-Organocation (APC) TCDB:2.A.3.8.15, encoded by 100760403 and 100689315.
- L-alanine [extracellular space] + L-lysinium(1+) [cytosol] + Sodium (1+) [extracellular space] → L-alanine [cytosol] + L-lysinium(1+) [extracellular space] + Sodium (1+) [cytosol]. Y+LAT2 Utilized transport, encoded by 100760403 and 100689315.
- L-alanine [cytosol] + Sodium (1+) [extracellular space] + L-serine [extracellular space] → L-alanine [extracellular space] + Sodium (1+) [cytosol] + L-serine [cytosol]. L-alanine/L-serine Na-dependent exchange (Ser-L in), encoded by 100689351 or 100763902.
- L-alanine [extracellular space] + L-argininium(1+) [cytosol] + Sodium (1+) [extracellular space] → L-alanine [cytosol] + L-argininium(1+) [extracellular space] + Sodium (1+) [cytosol]. Y+LAT2 Utilized transport, encoded by 100760403 and 100689315.
- L-alanine [cytosol] + Sodium (1+) [extracellular space] + L-threonine [extracellular space] → L-alanine [extracellular space] + Sodium (1+) [cytosol] + L-threonine [cytosol]. L-alanine/L-threonine Na-dependent exchange (Thr-L in), encoded by 100689351 or 100763902.
- L-alanine [extracellular space] + Sodium (1+) [extracellular space] + Ornithine [cytosol] → L-alanine [cytosol] + Sodium (1+) [cytosol] + Ornithine [extracellular space]. Y+LAT2 Utilized transport, encoded by 100760403 and 100689315.
- L-alanine [extracellular space] + L-serine [cytosol] ⇌ L-alanine [cytosol] + L-serine [extracellular space]. Amino Acid-Polyamine-Organocation (APC) TCDB:2.A.3.8.1, no gene assigned.
- L-alanine [extracellular space] + L-methionine [cytosol] ⇌ L-alanine [cytosol] + L-methionine [extracellular space]. Amino Acid-Polyamine-Organocation (APC) TCDB:2.A.3.8.1, no gene assigned.
- L-alanine [extracellular space] + L-tryptophan [cytosol] ⇌ L-alanine [cytosol] + L-tryptophan [extracellular space]. Amino Acid-Polyamine-Organocation (APC) TCDB:2.A.3.8.1, no gene assigned.
- L-alanine [extracellular space] + L-phenylalanine [cytosol] ⇌ L-alanine [cytosol] + L-phenylalanine [extracellular space]. Amino Acid-Polyamine-Organocation (APC) TCDB:2.A.3.8.1, no gene assigned.
- L-alanine [extracellular space] + L-tyrosine [cytosol] ⇌ L-alanine [cytosol] + L-tyrosine [extracellular space]. Amino Acid-Polyamine-Organocation (APC) TCDB:2.A.3.8.1, no gene assigned.
- L-alanine [extracellular space] + L-cysteine [cytosol] ⇌ L-alanine [cytosol] + L-cysteine [extracellular space]. Amino Acid-Polyamine-Organocation (APC) TCDB:2.A.3.8.1, no gene assigned.
- L-alanine [extracellular space] + L-leucine [cytosol] ⇌ L-alanine [cytosol] + L-leucine [extracellular space]. Amino Acid-Polyamine-Organocation (APC) TCDB:2.A.3.8.1, no gene assigned.
- L-alanine [extracellular space] + L-proline [cytosol] ⇌ L-alanine [cytosol] + L-proline [extracellular space]. Amino Acid-Polyamine-Organocation (APC) TCDB:2.A.3.8.1, no gene assigned.
- L-alanine [extracellular space] + L-asparagine [cytosol] ⇌ L-alanine [cytosol] + L-asparagine [extracellular space]. Amino Acid-Polyamine-Organocation (APC) TCDB:2.A.3.8.1, no gene assigned.
- L-alanine [extracellular space] + L-valine [cytosol] ⇌ L-alanine [cytosol] + L-valine [extracellular space]. Amino Acid-Polyamine-Organocation (APC) TCDB:2.A.3.8.1, no gene assigned.
- L-alanine [extracellular space] + L-threonine [cytosol] ⇌ L-alanine [cytosol] + L-threonine [extracellular space]. Amino Acid-Polyamine-Organocation (APC) TCDB:2.A.3.8.1, no gene assigned.
- L-alanine [extracellular space] + L-homoserine [cytosol] ⇌ L-alanine [cytosol] + L-homoserine [extracellular space]. Amino Acid-Polyamine-Organocation (APC) TCDB:2.A.3.8.1, no gene assigned.
- L-alanine [extracellular space] + L-isoleucine [cytosol] ⇌ L-alanine [cytosol] + L-isoleucine [extracellular space]. Amino Acid-Polyamine-Organocation (APC) TCDB:2.A.3.8.1, no gene assigned.
- L-isoleucine [extracellular space] + L-leucine [cytosol] ⇌ L-isoleucine [cytosol] + L-leucine [extracellular space]. transport of L-Isoleucine by LAT1 in association with 4F2hc, across the apical surface of the memebranes and Amino Acid-Polyamine-Organocation (APC) TCDB:2.A.3.8.1, encoded by 100768667 and 100689315.
- L-isoleucine [extracellular space] ⇌ L-isoleucine [cytosol]. L-isoleucine transport via diffusion (extracellular to cytosol), encoded by 100757617 or 100767730.
- L-cysteine [extracellular space] + L-isoleucine [cytosol] ⇌ L-cysteine [cytosol] + L-isoleucine [extracellular space]. Amino Acid-Polyamine-Organocation (APC) TCDB:2.A.3.8.1, encoded by 100768667 and 100689315.
- L-asparagine [extracellular space] + L-cysteine [cytosol] + Sodium (1+) [extracellular space] → L-asparagine [cytosol] + L-cysteine [extracellular space] + Sodium (1+) [cytosol]. L-cysteine/L-asparagine Na-dependent exchange (Asn-L in), encoded by 100763902.
- L-asparagine [cytosol] + L-cysteine [extracellular space] + Sodium (1+) [extracellular space] → L-asparagine [extracellular space] + L-cysteine [cytosol] + Sodium (1+) [cytosol]. L-cysteine/L-asparagine Na-dependent exchange (Cys-L in), encoded by 100763902.
- L-asparagine [extracellular space] + L-glutamine [cytosol] + Sodium (1+) [extracellular space] → L-asparagine [cytosol] + L-glutamine [extracellular space] + Sodium (1+) [cytosol]. L-glutamine/L-asparagine Na-dependent exchange (Asn-L in), encoded by 100763902.
- L-asparagine [cytosol] + L-glutamine [extracellular space] + Sodium (1+) [extracellular space] → L-asparagine [extracellular space] + L-glutamine [cytosol] + Sodium (1+) [cytosol]. L-glutamine/L-asparagine Na-dependent exchange (Gln-L in), encoded by 100763902.
- L-asparagine [extracellular space] + Sodium (1+) [extracellular space] + L-serine [cytosol] → L-asparagine [cytosol] + Sodium (1+) [cytosol] + L-serine [extracellular space]. L-serine/L-asparagine Na-dependent exchange (Asn-L in), encoded by 100763902.
- L-asparagine [cytosol] + L-cysteine [extracellular space] ⇌ L-asparagine [extracellular space] + L-cysteine [cytosol]. Amino Acid-Polyamine-Organocation (APC) TCDB:2.A.3.8.1, encoded by 100768667 and 100689315.
- L-asparagine [extracellular space] + Sodium (1+) [extracellular space] → L-asparagine [cytosol] + Sodium (1+) [cytosol]. L-asparagine transport in via sodium symport, encoded by 100769511 or 100689188 or 100769795 or 100751194 or 100758864 or 100769158 or 100762871 or 100762288.
- L-asparagine [cytosol] + L-leucine [extracellular space] ⇌ L-asparagine [extracellular space] + L-leucine [cytosol]. Amino Acid-Polyamine-Organocation (APC) TCDB:2.A.3.8.1, encoded by 100768667 and 100689315.
- L-asparagine [extracellular space] + Sodium (1+) [extracellular space] + L-threonine [cytosol] → L-asparagine [cytosol] + Sodium (1+) [cytosol] + L-threonine [extracellular space]. L-threonine/L-asparagine Na-dependent exchange (Asn-L in), encoded by 100763902 or 100689351.
- L-asparagine [cytosol] + L-proline [extracellular space] ⇌ L-asparagine [extracellular space] + L-proline [cytosol]. Amino Acid-Polyamine-Organocation (APC) TCDB:2.A.3.8.1, encoded by 100768667 and 100689315.
- L-asparagine [extracellular space] + L-valine [cytosol] ⇌ L-asparagine [cytosol] + L-valine [extracellular space]. Amino Acid-Polyamine-Organocation (APC) TCDB:2.A.3.8.1, encoded by 100768667 and 100689315.
- L-asparagine [extracellular space] + L-threonine [cytosol] ⇌ L-asparagine [cytosol] + L-threonine [extracellular space]. Amino Acid-Polyamine-Organocation (APC) TCDB:2.A.3.8.1, encoded by 100768667 and 100689315.
- L-asparagine [extracellular space] + L-homoserine [cytosol] ⇌ L-asparagine [cytosol] + L-homoserine [extracellular space]. Amino Acid-Polyamine-Organocation (APC) TCDB:2.A.3.8.1, encoded by 100768667 and 100689315.
- L-asparagine [extracellular space] + L-isoleucine [cytosol] ⇌ L-asparagine [cytosol] + L-isoleucine [extracellular space]. Amino Acid-Polyamine-Organocation (APC) TCDB:2.A.3.8.1, encoded by 100768667 and 100689315.
- L-asparagine [cytosol] + Glycine [extracellular space] + Sodium (1+) [extracellular space] → L-asparagine [extracellular space] + Glycine [cytosol] + Sodium (1+) [cytosol]. Y+LAT2 Utilized transport, encoded by 100760403 and 100689315.
- L-asparagine [extracellular space] + Glycine [cytosol] + Sodium (1+) [extracellular space] → L-asparagine [cytosol] + Glycine [extracellular space] + Sodium (1+) [cytosol]. Y+LAT2 Utilized transport, encoded by 100760403 and 100689315.
- L-asparagine [cytosol] + L-methionine [extracellular space] + Sodium (1+) [extracellular space] → L-asparagine [extracellular space] + L-methionine [cytosol] + Sodium (1+) [cytosol]. Y+LAT2 Utilized transport, encoded by 100760403 and 100689315.
- L-asparagine [extracellular space] + L-methionine [cytosol] + Sodium (1+) [extracellular space] → L-asparagine [cytosol] + L-methionine [extracellular space] + Sodium (1+) [cytosol]. Y+LAT2 Utilized transport, encoded by 100760403 and 100689315.
- L-asparagine [cytosol] + Sodium (1+) [extracellular space] + L-tryptophan [extracellular space] → L-asparagine [extracellular space] + Sodium (1+) [cytosol] + L-tryptophan [cytosol]. Y+LAT2 Utilized transport, encoded by 100760403 and 100689315.
- L-asparagine [extracellular space] + Sodium (1+) [extracellular space] + L-tryptophan [cytosol] → L-asparagine [cytosol] + Sodium (1+) [cytosol] + L-tryptophan [extracellular space]. Y+LAT2 Utilized transport, encoded by 100760403 and 100689315.
- L-asparagine [cytosol] + Sodium (1+) [extracellular space] + L-phenylalanine [extracellular space] → L-asparagine [extracellular space] + Sodium (1+) [cytosol] + L-phenylalanine [cytosol]. Y+LAT2 Utilized transport, encoded by 100760403 and 100689315.
- L-asparagine [extracellular space] + Sodium (1+) [extracellular space] + L-phenylalanine [cytosol] → L-asparagine [cytosol] + Sodium (1+) [cytosol] + L-phenylalanine [extracellular space]. Y+LAT2 Utilized transport, encoded by 100760403 and 100689315.
- L-asparagine [cytosol] + Sodium (1+) [extracellular space] + L-tyrosine [extracellular space] → L-asparagine [extracellular space] + Sodium (1+) [cytosol] + L-tyrosine [cytosol]. Y+LAT2 Utilized transport, encoded by 100760403 and 100689315.
- L-asparagine [extracellular space] + Sodium (1+) [extracellular space] + L-tyrosine [cytosol] → L-asparagine [cytosol] + Sodium (1+) [cytosol] + L-tyrosine [extracellular space]. Y+LAT2 Utilized transport, encoded by 100760403 and 100689315.
- L-asparagine [cytosol] + L-leucine [extracellular space] + Sodium (1+) [extracellular space] → L-asparagine [extracellular space] + L-leucine [cytosol] + Sodium (1+) [cytosol]. Y+LAT2 Utilized transport, encoded by 100760403 and 100689315.
- L-asparagine [extracellular space] + L-leucine [cytosol] + Sodium (1+) [extracellular space] → L-asparagine [cytosol] + L-leucine [extracellular space] + Sodium (1+) [cytosol]. Y+LAT2 Utilized transport, encoded by 100760403 and 100689315.
- L-asparagine [cytosol] + Sodium (1+) [extracellular space] + L-proline [extracellular space] → L-asparagine [extracellular space] + Sodium (1+) [cytosol] + L-proline [cytosol]. Y+LAT2 Utilized transport, encoded by 100760403 and 100689315.
- L-asparagine [extracellular space] + Sodium (1+) [extracellular space] + L-proline [cytosol] → L-asparagine [cytosol] + Sodium (1+) [cytosol] + L-proline [extracellular space]. Y+LAT2 Utilized transport, encoded by 100760403 and 100689315.
- L-asparagine [cytosol] + Sodium (1+) [extracellular space] + L-valine [extracellular space] → L-asparagine [extracellular space] + Sodium (1+) [cytosol] + L-valine [cytosol]. Y+LAT2 Utilized transport, encoded by 100760403 and 100689315.
- L-asparagine [extracellular space] + Sodium (1+) [extracellular space] + L-valine [cytosol] → L-asparagine [cytosol] + Sodium (1+) [cytosol] + L-valine [extracellular space]. Y+LAT2 Utilized transport, encoded by 100760403 and 100689315.
- L-asparagine [cytosol] + L-homoserine [extracellular space] + Sodium (1+) [extracellular space] → L-asparagine [extracellular space] + L-homoserine [cytosol] + Sodium (1+) [cytosol]. Y+LAT2 Utilized transport, encoded by 100760403 and 100689315.
- L-asparagine [extracellular space] + L-homoserine [cytosol] + Sodium (1+) [extracellular space] → L-asparagine [cytosol] + L-homoserine [extracellular space] + Sodium (1+) [cytosol]. Y+LAT2 Utilized transport, encoded by 100760403 and 100689315.
- L-asparagine [cytosol] + L-isoleucine [extracellular space] + Sodium (1+) [extracellular space] → L-asparagine [extracellular space] + L-isoleucine [cytosol] + Sodium (1+) [cytosol]. Y+LAT2 Utilized transport, encoded by 100760403 and 100689315.
- L-asparagine [extracellular space] + L-isoleucine [cytosol] + Sodium (1+) [extracellular space] → L-asparagine [cytosol] + L-isoleucine [extracellular space] + Sodium (1+) [cytosol]. Y+LAT2 Utilized transport, encoded by 100760403 and 100689315.
- L-asparagine [cytosol] + L-lysinium(1+) [extracellular space] → L-asparagine [extracellular space] + L-lysinium(1+) [cytosol]. Amino Acid-Polyamine-Organocation (APC) TCDB:2.A.3.8.15, encoded by 100760403 and 100689315.
- L-asparagine [extracellular space] + L-lysinium(1+) [cytosol] + Sodium (1+) [extracellular space] → L-asparagine [cytosol] + L-lysinium(1+) [extracellular space] + Sodium (1+) [cytosol]. Y+LAT2 Utilized transport, encoded by 100760403 and 100689315.
- L-argininium(1+) [extracellular space] + L-asparagine [cytosol] → L-argininium(1+) [cytosol] + L-asparagine [extracellular space]. Amino Acid-Polyamine-Organocation (APC) TCDB:2.A.3.8.15, encoded by 100760403 and 100689315.
- L-argininium(1+) [extracellular space] ⇌ L-argininium(1+) [cytosol]. L-arginine transport via diffusion, encoded by 100689176 or 100772617 or 100771829.
- L-argininium(1+) [extracellular space] + Ornithine [cytosol] ⇌ L-argininium(1+) [cytosol] + Ornithine [extracellular space]. Y+LAT2 Utilized transport, encoded by 100760403 and 100689315.
- L-argininium(1+) [extracellular space] + L-histidine [cytosol] ⇌ L-argininium(1+) [cytosol] + L-histidine [extracellular space]. Y+LAT2 Utilized transport, encoded by 100760403 and 100689315.
- L-argininium(1+) [extracellular space] + L-citrulline [cytosol] ⇌ L-argininium(1+) [cytosol] + L-citrulline [extracellular space]. Y+LAT2 Utilized transport, encoded by 100760403 and 100689315.
- L-argininium(1+) [cytosol] + Glycine [extracellular space] + Sodium (1+) [extracellular space] → L-argininium(1+) [extracellular space] + Glycine [cytosol] + Sodium (1+) [cytosol]. Y+LAT2 Utilized transport, encoded by 100760403 and 100689315.
- L-argininium(1+) [extracellular space] + Glycine [cytosol] → L-argininium(1+) [cytosol] + Glycine [extracellular space]. Amino Acid-Polyamine-Organocation (APC) TCDB:2.A.3.8.15, encoded by 100760403 and 100689315.
- L-argininium(1+) [cytosol] + L-glutamine [extracellular space] + Sodium (1+) [extracellular space] → L-argininium(1+) [extracellular space] + L-glutamine [cytosol] + Sodium (1+) [cytosol]. Y+LAT2 Utilized transport, encoded by 100760403 and 100689315.
- L-argininium(1+) [extracellular space] + L-glutamine [cytosol] → L-argininium(1+) [cytosol] + L-glutamine [extracellular space]. Amino Acid-Polyamine-Organocation (APC) TCDB:2.A.3.8.15, encoded by 100760403 and 100689315.
- L-argininium(1+) [cytosol] + Sodium (1+) [extracellular space] + L-serine [extracellular space] → L-argininium(1+) [extracellular space] + Sodium (1+) [cytosol] + L-serine [cytosol]. Y+LAT2 Utilized transport, encoded by 100760403 and 100689315.
- L-argininium(1+) [extracellular space] + L-serine [cytosol] → L-argininium(1+) [cytosol] + L-serine [extracellular space]. Amino Acid-Polyamine-Organocation (APC) TCDB:2.A.3.8.15, encoded by 100760403 and 100689315.
- L-argininium(1+) [cytosol] + L-methionine [extracellular space] + Sodium (1+) [extracellular space] → L-argininium(1+) [extracellular space] + L-methionine [cytosol] + Sodium (1+) [cytosol]. Y+LAT2 Utilized transport, encoded by 100760403 and 100689315.
- L-argininium(1+) [extracellular space] + L-methionine [cytosol] → L-argininium(1+) [cytosol] + L-methionine [extracellular space]. Amino Acid-Polyamine-Organocation (APC) TCDB:2.A.3.8.15, encoded by 100760403 and 100689315.
- L-argininium(1+) [cytosol] + Sodium (1+) [extracellular space] + L-tryptophan [extracellular space] → L-argininium(1+) [extracellular space] + Sodium (1+) [cytosol] + L-tryptophan [cytosol]. Y+LAT2 Utilized transport, encoded by 100760403 and 100689315.
- L-argininium(1+) [extracellular space] + L-tryptophan [cytosol] → L-argininium(1+) [cytosol] + L-tryptophan [extracellular space]. Amino Acid-Polyamine-Organocation (APC) TCDB:2.A.3.8.15, encoded by 100760403 and 100689315.
- L-argininium(1+) [cytosol] + Sodium (1+) [extracellular space] + L-phenylalanine [extracellular space] → L-argininium(1+) [extracellular space] + Sodium (1+) [cytosol] + L-phenylalanine [cytosol]. Y+LAT2 Utilized transport, encoded by 100760403 and 100689315.
- L-argininium(1+) [extracellular space] + L-phenylalanine [cytosol] → L-argininium(1+) [cytosol] + L-phenylalanine [extracellular space]. Amino Acid-Polyamine-Organocation (APC) TCDB:2.A.3.8.15, encoded by 100760403 and 100689315.
- L-argininium(1+) [cytosol] + Sodium (1+) [extracellular space] + L-tyrosine [extracellular space] → L-argininium(1+) [extracellular space] + Sodium (1+) [cytosol] + L-tyrosine [cytosol]. Y+LAT2 Utilized transport, encoded by 100760403 and 100689315.
- L-argininium(1+) [extracellular space] + L-tyrosine [cytosol] → L-argininium(1+) [cytosol] + L-tyrosine [extracellular space]. Amino Acid-Polyamine-Organocation (APC) TCDB:2.A.3.8.15, encoded by 100760403 and 100689315.
- L-argininium(1+) [cytosol] + L-cysteine [extracellular space] + Sodium (1+) [extracellular space] → L-argininium(1+) [extracellular space] + L-cysteine [cytosol] + Sodium (1+) [cytosol]. Y+LAT2 Utilized transport, encoded by 100760403 and 100689315.
- L-argininium(1+) [extracellular space] + L-cysteine [cytosol] → L-argininium(1+) [cytosol] + L-cysteine [extracellular space]. Amino Acid-Polyamine-Organocation (APC) TCDB:2.A.3.8.15, encoded by 100760403 and 100689315.
- L-argininium(1+) [cytosol] + L-leucine [extracellular space] + Sodium (1+) [extracellular space] → L-argininium(1+) [extracellular space] + L-leucine [cytosol] + Sodium (1+) [cytosol]. Y+LAT2 Utilized transport, encoded by 100760403 and 100689315.
- L-argininium(1+) [extracellular space] + L-leucine [cytosol] → L-argininium(1+) [cytosol] + L-leucine [extracellular space]. Amino Acid-Polyamine-Organocation (APC) TCDB:2.A.3.8.15, encoded by 100760403 and 100689315.
- L-argininium(1+) [cytosol] + Sodium (1+) [extracellular space] + L-proline [extracellular space] → L-argininium(1+) [extracellular space] + Sodium (1+) [cytosol] + L-proline [cytosol]. Y+LAT2 Utilized transport, encoded by 100760403 and 100689315.
- L-argininium(1+) [extracellular space] + L-proline [cytosol] → L-argininium(1+) [cytosol] + L-proline [extracellular space]. Amino Acid-Polyamine-Organocation (APC) TCDB:2.A.3.8.15, encoded by 100760403 and 100689315.
- L-argininium(1+) [cytosol] + L-asparagine [extracellular space] + Sodium (1+) [extracellular space] → L-argininium(1+) [extracellular space] + L-asparagine [cytosol] + Sodium (1+) [cytosol]. Y+LAT2 Utilized transport, encoded by 100760403 and 100689315.
- L-argininium(1+) [extracellular space] + L-valine [cytosol] → L-argininium(1+) [cytosol] + L-valine [extracellular space]. Amino Acid-Polyamine-Organocation (APC) TCDB:2.A.3.8.15, encoded by 100760403 and 100689315.
- L-argininium(1+) [cytosol] + Sodium (1+) [extracellular space] + L-valine [extracellular space] → L-argininium(1+) [extracellular space] + Sodium (1+) [cytosol] + L-valine [cytosol]. Y+LAT2 Utilized transport, encoded by 100760403 and 100689315.
- L-argininium(1+) [extracellular space] + L-threonine [cytosol] → L-argininium(1+) [cytosol] + L-threonine [extracellular space]. Amino Acid-Polyamine-Organocation (APC) TCDB:2.A.3.8.15, encoded by 100760403 and 100689315.
- L-argininium(1+) [cytosol] + Sodium (1+) [extracellular space] + L-threonine [extracellular space] → L-argininium(1+) [extracellular space] + Sodium (1+) [cytosol] + L-threonine [cytosol]. Y+LAT2 Utilized transport, encoded by 100760403 and 100689315.
- L-argininium(1+) [extracellular space] + L-homoserine [cytosol] → L-argininium(1+) [cytosol] + L-homoserine [extracellular space]. Amino Acid-Polyamine-Organocation (APC) TCDB:2.A.3.8.15, encoded by 100760403 and 100689315.
- L-argininium(1+) [cytosol] + L-homoserine [extracellular space] + Sodium (1+) [extracellular space] → L-argininium(1+) [extracellular space] + L-homoserine [cytosol] + Sodium (1+) [cytosol]. Y+LAT2 Utilized transport, encoded by 100760403 and 100689315.
- L-argininium(1+) [extracellular space] + L-isoleucine [cytosol] → L-argininium(1+) [cytosol] + L-isoleucine [extracellular space]. Amino Acid-Polyamine-Organocation (APC) TCDB:2.A.3.8.15, encoded by 100760403 and 100689315.
- L-argininium(1+) [cytosol] + L-isoleucine [extracellular space] + Sodium (1+) [extracellular space] → L-argininium(1+) [extracellular space] + L-isoleucine [cytosol] + Sodium (1+) [cytosol]. Y+LAT2 Utilized transport, encoded by 100760403 and 100689315.
- L-argininium(1+) [extracellular space] + L-lysinium(1+) [cytosol] → L-argininium(1+) [cytosol] + L-lysinium(1+) [extracellular space]. Arginine/Lysine exchanger (Arg in), encoded by 100689315 and 100760403.
- L-lysinium(1+) [extracellular space] ⇌ L-lysinium(1+) [cytosol]. L-lysine transport via diffusion, encoded by 100689176 or 100772617 or 100771829.
- L-lysinium(1+) [extracellular space] + Ornithine [cytosol] ⇌ L-lysinium(1+) [cytosol] + Ornithine [extracellular space]. Y+LAT2 Utilized transport, encoded by 100760403 and 100689315.